Path2Models BMID000000140321: Biosynthesis of ansamycins
Organism: Marinithermus hydrothermalis (strain DSM 14884 / JCM 11576 / T1)
1 reaction and 3 genes.
The model assigns no subsystems; reactions are grouped by the KEGG pathway of their KEGG reaction, so a group may be only a fragment of its pathway. Arrows are two-way because the pipeline did not curate directions.

1. sedoheptulose-7-phosphate:D-glyceraldehyde-3-phosphate glycolaldehydetransferase, EC 2.2.1.-, 2.2.1.1
   sedoheptulose 7-phosphate(2-) + 1-deoxy-1-imino-D-erythrose 4-phosphate <=> 3-amino-3-deoxy-D-fructose 6-phosphate + D-ribose 5-phosphate  (intracellular)
   Genes: Marky_0815 or Marky_0944 or Marky_0945